Xylene degradation in Granulibacter bethesdensis (strain ATCC BAA-1260 / CGDNIH1)
Subsystem of Path2Models BMID000000140304, a genome-scale metabolic model of Granulibacter bethesdensis (strain ATCC BAA-1260 / CGDNIH1). It holds 3 reactions.
The model assigns no subsystems; reactions are grouped by the KEGG pathway of their KEGG reaction, so a group may be only a fragment of its pathway. Arrows are two-way because the pipeline did not curate directions.

- 2-Hydroxy-cis-hex-2,4-dienoate + H2O ⇌ 4-hydroxy-2-oxohexanoate in the intracellular. R05297 (EC 4.2.1.132, 4.2.1.80), no gene assigned.
- pyruvate + propanal ⇌ 4-hydroxy-2-oxohexanoate in the intracellular. R05298 (EC 4.1.3.-, 4.1.3.39), no gene assigned.
- H(+) + NADH(2-) + acetyl-CoA(4-) ⇌ CoA + acetaldehyde + NAD(+) in the intracellular. acetaldehyde:NAD+ oxidoreductase (CoA-acetylating) (EC 1.2.1.10), no gene assigned.